Fatty acid metabolism - Dietzia timorensis
KEGG pathway dtm01212
Organism: Dietzia timorensis (Prokaryotes > Bacteria > Actinomycetota > Dietzia)
Genes are placed on KEGG's reference pathway by orthology. The organism may not use every step.
Class: Pathway map

## Fatty acid biosynthesis, elongation (module M00083, complete in this genome)
Step 1: Acetyl-[acyl-carrier protein] + Malonyl-[acyl-carrier protein] => Acetoacetyl-[acp]. Acetyl-[acyl-carrier protein] + Malonyl-[acyl-carrier protein] <=> Acetoacetyl-[acp] + CO2 + Acyl-carrier protein (R04355, EC 2.3.1.-). Catalysed by fatty acid synthase, bacteria type: BJL86_1142.
Step 2: Acetoacetyl-[acp] => (3R)-3-Hydroxybutanoyl-[acyl-carrier protein]. (3R)-3-Hydroxybutanoyl-[acyl-carrier protein] + NADP+ <=> Acetoacetyl-[acp] + NADPH + H+ (R04533, EC 1.1.1.100, 2.3.1.-). Catalysed by 3-oxoacyl-[acyl-carrier protein] reductase: BJL86_0721, BJL86_0929, BJL86_1972, BJL86_2993; fatty acid synthase, bacteria type: BJL86_1142.
Step 3: (3R)-3-Hydroxybutanoyl-[acyl-carrier protein] => But-2-enoyl-[acyl-carrier protein]. (3R)-3-Hydroxybutanoyl-[acyl-carrier protein] <=> But-2-enoyl-[acyl-carrier protein] + H2O (R04428, EC 2.3.1.-). Catalysed by fatty acid synthase, bacteria type: BJL86_1142.
Step 4: But-2-enoyl-[acyl-carrier protein] => Butyryl-[acp]. Butyryl-[acp] + NAD+ <=> But-2-enoyl-[acyl-carrier protein] + NADH + H+ (R04429, EC 2.3.1.-). Catalysed by fatty acid synthase, bacteria type: BJL86_1142.
Step 5: Butyryl-[acp] + Malonyl-[acyl-carrier protein] => 3-Oxohexanoyl-[acp]. Butyryl-[acp] + Malonyl-[acyl-carrier protein] <=> 3-Oxohexanoyl-[acp] + CO2 + Acyl-carrier protein (R04952, EC 2.3.1.-). Catalysed by fatty acid synthase, bacteria type: BJL86_1142.
Step 6: 3-Oxohexanoyl-[acp] => (3R)-3-Hydroxyhexanoyl-[acyl-carrier protein]. (3R)-3-Hydroxyhexanoyl-[acyl-carrier protein] + NADP+ <=> 3-Oxohexanoyl-[acp] + NADPH + H+ (R04953, EC 1.1.1.100, 2.3.1.-). Catalysed by 3-oxoacyl-[acyl-carrier protein] reductase: BJL86_0721, BJL86_0929, BJL86_1972, BJL86_2993; fatty acid synthase, bacteria type: BJL86_1142.
Step 7: (3R)-3-Hydroxyhexanoyl-[acyl-carrier protein] => trans-Hex-2-enoyl-[acp]. (3R)-3-Hydroxyhexanoyl-[acyl-carrier protein] <=> trans-Hex-2-enoyl-[acp] + H2O (R04954, EC 2.3.1.-). Catalysed by fatty acid synthase, bacteria type: BJL86_1142.
Step 8: trans-Hex-2-enoyl-[acp] => Hexanoyl-[acp]. Hexanoyl-[acp] + NAD+ <=> trans-Hex-2-enoyl-[acp] + NADH + H+ (R04955, EC 2.3.1.-). Catalysed by fatty acid synthase, bacteria type: BJL86_1142.
Step 9: Hexanoyl-[acp] + Malonyl-[acyl-carrier protein] => 3-Oxooctanoyl-[acp]. Hexanoyl-[acp] + Malonyl-[acyl-carrier protein] <=> 3-Oxooctanoyl-[acp] + CO2 + Acyl-carrier protein (R04957, EC 2.3.1.-). Catalysed by fatty acid synthase, bacteria type: BJL86_1142.
Step 10: 3-Oxooctanoyl-[acp] => (3R)-3-Hydroxyoctanoyl-[acyl-carrier protein]. (3R)-3-Hydroxyoctanoyl-[acyl-carrier protein] + NADP+ <=> 3-Oxooctanoyl-[acp] + NADPH + H+ (R04536, EC 1.1.1.100, 2.3.1.-). Catalysed by 3-oxoacyl-[acyl-carrier protein] reductase: BJL86_0721, BJL86_0929, BJL86_1972, BJL86_2993; fatty acid synthase, bacteria type: BJL86_1142.
Step 11: (3R)-3-Hydroxyoctanoyl-[acyl-carrier protein] => trans-Oct-2-enoyl-[acp]. (3R)-3-Hydroxyoctanoyl-[acyl-carrier protein] <=> trans-Oct-2-enoyl-[acp] + H2O (R04537, EC 2.3.1.-). Catalysed by fatty acid synthase, bacteria type: BJL86_1142.
Step 12: trans-Oct-2-enoyl-[acp] => Octanoyl-[acp]. Octanoyl-[acp] + NAD+ <=> trans-Oct-2-enoyl-[acp] + NADH + H+ (R04958, EC 2.3.1.-). Catalysed by fatty acid synthase, bacteria type: BJL86_1142.
Step 13: Octanoyl-[acp] + Malonyl-[acyl-carrier protein] => 3-Oxodecanoyl-[acp]. Octanoyl-[acp] + Malonyl-[acyl-carrier protein] <=> 3-Oxodecanoyl-[acp] + CO2 + Acyl-carrier protein (R04960, EC 2.3.1.-). Catalysed by fatty acid synthase, bacteria type: BJL86_1142.
Step 14: 3-Oxodecanoyl-[acp] => (3R)-3-Hydroxydecanoyl-[acyl-carrier protein]. (3R)-3-Hydroxydecanoyl-[acyl-carrier protein] + NADP+ <=> 3-Oxodecanoyl-[acp] + NADPH (R04534, EC 1.1.1.100, 2.3.1.-). Catalysed by 3-oxoacyl-[acyl-carrier protein] reductase: BJL86_0721, BJL86_0929, BJL86_1972, BJL86_2993; fatty acid synthase, bacteria type: BJL86_1142.
Step 15: (3R)-3-Hydroxydecanoyl-[acyl-carrier protein] => trans-Dec-2-enoyl-[acp]. (3R)-3-Hydroxydecanoyl-[acyl-carrier protein] <=> trans-Dec-2-enoyl-[acp] + H2O (R04535, EC 2.3.1.-). Catalysed by fatty acid synthase, bacteria type: BJL86_1142.
Step 16: trans-Dec-2-enoyl-[acp] => Decanoyl-[acp]. Decanoyl-[acp] + NAD+ <=> trans-Dec-2-enoyl-[acp] + NADH + H+ (R04961, EC 2.3.1.-). Catalysed by fatty acid synthase, bacteria type: BJL86_1142.
Step 17: Decanoyl-[acp] + Malonyl-[acyl-carrier protein] => 3-Oxododecanoyl-[acp]. Decanoyl-[acp] + Malonyl-[acyl-carrier protein] <=> 3-Oxododecanoyl-[acp] + CO2 + Acyl-carrier protein (R04963, EC 2.3.1.-). Catalysed by fatty acid synthase, bacteria type: BJL86_1142.
Step 18: 3-Oxododecanoyl-[acp] => (3R)-3-Hydroxydodecanoyl-[acyl-carrier protein]. (3R)-3-Hydroxydodecanoyl-[acyl-carrier protein] + NADP+ <=> 3-Oxododecanoyl-[acp] + NADPH + H+ (R04964, EC 1.1.1.100, 2.3.1.-). Catalysed by 3-oxoacyl-[acyl-carrier protein] reductase: BJL86_0721, BJL86_0929, BJL86_1972, BJL86_2993; fatty acid synthase, bacteria type: BJL86_1142.
Step 19: (3R)-3-Hydroxydodecanoyl-[acyl-carrier protein] => trans-Dodec-2-enoyl-[acp]. (3R)-3-Hydroxydodecanoyl-[acyl-carrier protein] <=> trans-Dodec-2-enoyl-[acp] + H2O (R04965, EC 2.3.1.-). Catalysed by fatty acid synthase, bacteria type: BJL86_1142.
Step 20: trans-Dodec-2-enoyl-[acp] => Dodecanoyl-[acyl-carrier protein]. Dodecanoyl-[acyl-carrier protein] + NAD+ <=> trans-Dodec-2-enoyl-[acp] + NADH + H+ (R04724, EC 2.3.1.-). Catalysed by fatty acid synthase, bacteria type: BJL86_1142.
Step 21: Dodecanoyl-[acyl-carrier protein] + Malonyl-[acyl-carrier protein] => 3-Oxotetradecanoyl-[acp]. Dodecanoyl-[acyl-carrier protein] + Malonyl-[acyl-carrier protein] <=> 3-Oxotetradecanoyl-[acp] + CO2 + Acyl-carrier protein (R04726, EC 2.3.1.-). Catalysed by fatty acid synthase, bacteria type: BJL86_1142.
Step 22: 3-Oxotetradecanoyl-[acp] => (3R)-3-Hydroxytetradecanoyl-[acyl-carrier protein]. (3R)-3-Hydroxytetradecanoyl-[acyl-carrier protein] + NADP+ <=> 3-Oxotetradecanoyl-[acp] + NADPH + H+ (R04566, EC 1.1.1.100, 2.3.1.-). Catalysed by 3-oxoacyl-[acyl-carrier protein] reductase: BJL86_0721, BJL86_0929, BJL86_1972, BJL86_2993; fatty acid synthase, bacteria type: BJL86_1142.
Step 23: (3R)-3-Hydroxytetradecanoyl-[acyl-carrier protein] => trans-Tetradec-2-enoyl-[acp]. (3R)-3-Hydroxytetradecanoyl-[acyl-carrier protein] <=> trans-Tetradec-2-enoyl-[acp] + H2O (R04568, EC 2.3.1.-). Catalysed by fatty acid synthase, bacteria type: BJL86_1142.
Step 24: trans-Tetradec-2-enoyl-[acp] => Tetradecanoyl-[acp]. Tetradecanoyl-[acp] + NAD+ <=> trans-Tetradec-2-enoyl-[acp] + NADH + H+ (R04966, EC 2.3.1.-). Catalysed by fatty acid synthase, bacteria type: BJL86_1142.
Step 25: Tetradecanoyl-[acp] + Malonyl-[acyl-carrier protein] => 3-Oxohexadecanoyl-[acp]. Tetradecanoyl-[acp] + Malonyl-[acyl-carrier protein] <=> 3-Oxohexadecanoyl-[acp] + CO2 + Acyl-carrier protein (R04968, EC 2.3.1.-). Catalysed by fatty acid synthase, bacteria type: BJL86_1142.
Step 26: 3-Oxohexadecanoyl-[acp] => (3R)-3-Hydroxypalmitoyl-[acyl-carrier protein]. (3R)-3-Hydroxypalmitoyl-[acyl-carrier protein] + NADP+ <=> 3-Oxohexadecanoyl-[acp] + NADPH + H+ (R04543, EC 1.1.1.100, 2.3.1.-). Catalysed by 3-oxoacyl-[acyl-carrier protein] reductase: BJL86_0721, BJL86_0929, BJL86_1972, BJL86_2993; fatty acid synthase, bacteria type: BJL86_1142.
Step 27: (3R)-3-Hydroxypalmitoyl-[acyl-carrier protein] => trans-Hexadec-2-enoyl-[acp]. (3R)-3-Hydroxypalmitoyl-[acyl-carrier protein] <=> trans-Hexadec-2-enoyl-[acp] + H2O (R04544, EC 2.3.1.-). Catalysed by fatty acid synthase, bacteria type: BJL86_1142.
Step 28: trans-Hexadec-2-enoyl-[acp] => Hexadecanoyl-[acp]. Hexadecanoyl-[acp] + NAD+ <=> trans-Hexadec-2-enoyl-[acp] + NADH + H+ (R04969, EC 2.3.1.-). Catalysed by fatty acid synthase, bacteria type: BJL86_1142.

## beta-Oxidation (module M00087, complete in this genome)
Step 1: Palmitoyl-CoA => trans-Hexadec-2-enoyl-CoA. Palmitoyl-CoA + FAD <=> trans-Hexadec-2-enoyl-CoA + FADH2 (R01279, EC 1.3.3.6, 1.3.8.7, 1.3.8.8). Catalysed by acyl-CoA oxidase: BJL86_0510; acyl-CoA dehydrogenase: BJL86_0312, BJL86_0380, BJL86_0891, BJL86_1074, BJL86_2430, BJL86_2518, BJL86_2577; long-chain-acyl-CoA dehydrogenase: BJL86_0462.
Step 2: trans-Hexadec-2-enoyl-CoA <=> (S)-3-Hydroxyhexadecanoyl-CoA. (S)-3-Hydroxyhexadecanoyl-CoA <=> trans-Hexadec-2-enoyl-CoA + H2O (R04738, EC 4.2.1.17). Catalysed by enoyl-CoA hydratase: BJL86_0807; 3-hydroxyacyl-CoA dehydrogenase / enoyl-CoA hydratase / 3-hydroxybutyryl-CoA epimerase: BJL86_0460, BJL86_0624, BJL86_0817.
Step 3: (S)-3-Hydroxyhexadecanoyl-CoA <=> 3-Oxopalmitoyl-CoA. (S)-3-Hydroxyhexadecanoyl-CoA + NAD+ <=> 3-Oxopalmitoyl-CoA + NADH + H+ (R04737, EC 1.1.1.35). Catalysed by 3-hydroxyacyl-CoA dehydrogenase / enoyl-CoA hydratase / 3-hydroxybutyryl-CoA epimerase: BJL86_0460, BJL86_0624, BJL86_0817.
Step 4: 3-Oxopalmitoyl-CoA <=> Tetradecanoyl-CoA + Acetyl-CoA. Tetradecanoyl-CoA + Acetyl-CoA <=> CoA + 3-Oxopalmitoyl-CoA (R03991, EC 2.3.1.16). Catalysed by acetyl-CoA acyltransferase: BJL86_0726, BJL86_0734, BJL86_0315, BJL86_0335, BJL86_0383.
Step 5: Tetradecanoyl-CoA => trans-Tetradec-2-enoyl-CoA. Tetradecanoyl-CoA + FAD <=> trans-Tetradec-2-enoyl-CoA + FADH2 (R03990, EC 1.3.3.6, 1.3.8.7, 1.3.8.8). Catalysed by acyl-CoA oxidase: BJL86_0510; acyl-CoA dehydrogenase: BJL86_0312, BJL86_0380, BJL86_0891, BJL86_1074, BJL86_2430, BJL86_2518, BJL86_2577; long-chain-acyl-CoA dehydrogenase: BJL86_0462.
Step 6: trans-Tetradec-2-enoyl-CoA <=> (S)-3-Hydroxytetradecanoyl-CoA. (S)-3-Hydroxytetradecanoyl-CoA <=> trans-Tetradec-2-enoyl-CoA + H2O (R04740, EC 4.2.1.17). Catalysed by enoyl-CoA hydratase: BJL86_0807; 3-hydroxyacyl-CoA dehydrogenase / enoyl-CoA hydratase / 3-hydroxybutyryl-CoA epimerase: BJL86_0460, BJL86_0624, BJL86_0817.
Step 7: (S)-3-Hydroxytetradecanoyl-CoA <=> 3-Oxotetradecanoyl-CoA. (S)-3-Hydroxytetradecanoyl-CoA + NAD+ <=> 3-Oxotetradecanoyl-CoA + NADH (R04739, EC 1.1.1.35). Catalysed by 3-hydroxyacyl-CoA dehydrogenase / enoyl-CoA hydratase / 3-hydroxybutyryl-CoA epimerase: BJL86_0460, BJL86_0624, BJL86_0817.
Step 8: 3-Oxotetradecanoyl-CoA <=> Lauroyl-CoA + Acetyl-CoA. Lauroyl-CoA + Acetyl-CoA <=> CoA + 3-Oxotetradecanoyl-CoA (R03858, EC 2.3.1.16). Catalysed by acetyl-CoA acyltransferase: BJL86_0726, BJL86_0734, BJL86_0315, BJL86_0335, BJL86_0383.
Step 9: Lauroyl-CoA => 2-trans-Dodecenoyl-CoA. Lauroyl-CoA + FAD <=> 2-trans-Dodecenoyl-CoA + FADH2 (R03857, EC 1.3.3.6, 1.3.8.7, 1.3.8.8). Catalysed by acyl-CoA oxidase: BJL86_0510; acyl-CoA dehydrogenase: BJL86_0312, BJL86_0380, BJL86_0891, BJL86_1074, BJL86_2430, BJL86_2518, BJL86_2577; long-chain-acyl-CoA dehydrogenase: BJL86_0462.
Step 10: 2-trans-Dodecenoyl-CoA <=> (S)-3-Hydroxydodecanoyl-CoA. (S)-3-Hydroxydodecanoyl-CoA <=> 2-trans-Dodecenoyl-CoA + H2O (R04170, EC 4.2.1.17). Catalysed by enoyl-CoA hydratase: BJL86_0807; 3-hydroxyacyl-CoA dehydrogenase / enoyl-CoA hydratase / 3-hydroxybutyryl-CoA epimerase: BJL86_0460, BJL86_0624, BJL86_0817.
Step 11: (S)-3-Hydroxydodecanoyl-CoA <=> 3-Oxododecanoyl-CoA. (S)-3-Hydroxydodecanoyl-CoA + NAD+ <=> 3-Oxododecanoyl-CoA + NADH + H+ (R04741, EC 1.1.1.35). Catalysed by 3-hydroxyacyl-CoA dehydrogenase / enoyl-CoA hydratase / 3-hydroxybutyryl-CoA epimerase: BJL86_0460, BJL86_0624, BJL86_0817.
Step 12: 3-Oxododecanoyl-CoA <=> Decanoyl-CoA + Acetyl-CoA. Decanoyl-CoA + Acetyl-CoA <=> CoA + 3-Oxododecanoyl-CoA (R04742, EC 2.3.1.16). Catalysed by acetyl-CoA acyltransferase: BJL86_0726, BJL86_0734, BJL86_0315, BJL86_0335, BJL86_0383.
Step 13: Decanoyl-CoA => trans-Dec-2-enoyl-CoA. Decanoyl-CoA + FAD <=> trans-Dec-2-enoyl-CoA + FADH2 (R04754, EC 1.3.3.6, 1.3.8.7, 1.3.8.8). Catalysed by acyl-CoA oxidase: BJL86_0510; acyl-CoA dehydrogenase: BJL86_0312, BJL86_0380, BJL86_0891, BJL86_1074, BJL86_2430, BJL86_2518, BJL86_2577; long-chain-acyl-CoA dehydrogenase: BJL86_0462.
Step 14: trans-Dec-2-enoyl-CoA <=> (S)-Hydroxydecanoyl-CoA. (S)-Hydroxydecanoyl-CoA <=> trans-Dec-2-enoyl-CoA + H2O (R04744, EC 4.2.1.17). Catalysed by enoyl-CoA hydratase: BJL86_0807; 3-hydroxyacyl-CoA dehydrogenase / enoyl-CoA hydratase / 3-hydroxybutyryl-CoA epimerase: BJL86_0460, BJL86_0624, BJL86_0817.
Step 15: (S)-Hydroxydecanoyl-CoA <=> 3-Oxodecanoyl-CoA. Reaction R04743. No gene is listed for this step.
Step 16: 3-Oxodecanoyl-CoA <=> Octanoyl-CoA + Acetyl-CoA. Octanoyl-CoA + Acetyl-CoA <=> CoA + 3-Oxodecanoyl-CoA (R03778, EC 2.3.1.16). Catalysed by acetyl-CoA acyltransferase: BJL86_0726, BJL86_0734, BJL86_0315, BJL86_0335, BJL86_0383.
Step 17: Octanoyl-CoA => trans-Oct-2-enoyl-CoA. Octanoyl-CoA + FAD <=> trans-Oct-2-enoyl-CoA + FADH2 (R03777, EC 1.3.3.6, 1.3.8.7, 1.3.8.8). Catalysed by acyl-CoA oxidase: BJL86_0510; acyl-CoA dehydrogenase: BJL86_0312, BJL86_0380, BJL86_0891, BJL86_1074, BJL86_2430, BJL86_2518, BJL86_2577; long-chain-acyl-CoA dehydrogenase: BJL86_0462.
Step 18: trans-Oct-2-enoyl-CoA <=> (S)-3-Hydroxyoctanoyl-CoA. (S)-3-Hydroxyoctanoyl-CoA <=> trans-Oct-2-enoyl-CoA + H2O (R04746, EC 4.2.1.17). Catalysed by enoyl-CoA hydratase: BJL86_0807; 3-hydroxyacyl-CoA dehydrogenase / enoyl-CoA hydratase / 3-hydroxybutyryl-CoA epimerase: BJL86_0460, BJL86_0624, BJL86_0817.
Step 19: (S)-3-Hydroxyoctanoyl-CoA <=> 3-Oxooctanoyl-CoA. (S)-3-Hydroxyoctanoyl-CoA + NAD+ <=> 3-Oxooctanoyl-CoA + NADH + H+ (R04745, EC 1.1.1.35). Catalysed by 3-hydroxyacyl-CoA dehydrogenase / enoyl-CoA hydratase / 3-hydroxybutyryl-CoA epimerase: BJL86_0460, BJL86_0624, BJL86_0817.
Step 20: 3-Oxooctanoyl-CoA <=> Hexanoyl-CoA + Acetyl-CoA. Hexanoyl-CoA + Acetyl-CoA <=> CoA + 3-Oxooctanoyl-CoA (R04747, EC 2.3.1.16). Catalysed by acetyl-CoA acyltransferase: BJL86_0726, BJL86_0734, BJL86_0315, BJL86_0335, BJL86_0383.
Step 21: Hexanoyl-CoA => trans-Hex-2-enoyl-CoA. Hexanoyl-CoA + FAD <=> trans-Hex-2-enoyl-CoA + FADH2 (R04751, EC 1.3.3.6, 1.3.8.7, 1.3.8.8). Catalysed by acyl-CoA oxidase: BJL86_0510; acyl-CoA dehydrogenase: BJL86_0312, BJL86_0380, BJL86_0891, BJL86_1074, BJL86_2430, BJL86_2518, BJL86_2577; long-chain-acyl-CoA dehydrogenase: BJL86_0462.
Step 22: trans-Hex-2-enoyl-CoA <=> (S)-Hydroxyhexanoyl-CoA. (S)-Hydroxyhexanoyl-CoA <=> trans-Hex-2-enoyl-CoA + H2O (R04749, EC 4.2.1.17). Catalysed by enoyl-CoA hydratase: BJL86_0807; 3-hydroxyacyl-CoA dehydrogenase / enoyl-CoA hydratase / 3-hydroxybutyryl-CoA epimerase: BJL86_0460, BJL86_0624, BJL86_0817.
Step 23: (S)-Hydroxyhexanoyl-CoA <=> 3-Oxohexanoyl-CoA. (S)-Hydroxyhexanoyl-CoA + NAD+ <=> 3-Oxohexanoyl-CoA + NADH + H+ (R04748, EC 1.1.1.35). Catalysed by 3-hydroxyacyl-CoA dehydrogenase / enoyl-CoA hydratase / 3-hydroxybutyryl-CoA epimerase: BJL86_0460, BJL86_0624, BJL86_0817.
Step 24: 3-Oxohexanoyl-CoA <=> Butanoyl-CoA + Acetyl-CoA. Acetyl-CoA + Butanoyl-CoA <=> CoA + 3-Oxohexanoyl-CoA (R01177, EC 2.3.1.16, 2.3.1.9). Catalysed by acetyl-CoA C-acetyltransferase: BJL86_0459, BJL86_0623, BJL86_0726, BJL86_0734, BJL86_0816, BJL86_1197, BJL86_1974, BJL86_2143, BJL86_2992, BJL86_3093; acetyl-CoA acyltransferase: BJL86_0726, BJL86_0734, BJL86_0315, BJL86_0335, BJL86_0383.
Step 25: Butanoyl-CoA <=> Crotonoyl-CoA. Butanoyl-CoA + FAD <=> FADH2 + Crotonoyl-CoA (R01175, EC 1.3.3.6, 1.3.8.7). Catalysed by acyl-CoA oxidase: BJL86_0510; acyl-CoA dehydrogenase: BJL86_0312, BJL86_0380, BJL86_0891, BJL86_1074, BJL86_2430, BJL86_2518, BJL86_2577.
Step 26: Crotonoyl-CoA <=> (S)-3-Hydroxybutanoyl-CoA. (S)-3-Hydroxybutanoyl-CoA <=> Crotonoyl-CoA + H2O (R03026, EC 4.2.1.17). Catalysed by enoyl-CoA hydratase: BJL86_0807; 3-hydroxyacyl-CoA dehydrogenase / enoyl-CoA hydratase / 3-hydroxybutyryl-CoA epimerase: BJL86_0460, BJL86_0624, BJL86_0817.
Step 27: (S)-3-Hydroxybutanoyl-CoA <=> Acetoacetyl-CoA. (S)-3-Hydroxybutanoyl-CoA + NAD+ <=> Acetoacetyl-CoA + NADH + H+ (R01975, EC 1.1.1.35). Catalysed by 3-hydroxyacyl-CoA dehydrogenase / enoyl-CoA hydratase / 3-hydroxybutyryl-CoA epimerase: BJL86_0460, BJL86_0624, BJL86_0817.
Step 28: Acetoacetyl-CoA <=> Acetyl-CoA. 2 Acetyl-CoA <=> CoA + Acetoacetyl-CoA (R00238, EC 2.3.1.16, 2.3.1.9). Catalysed by acetyl-CoA C-acetyltransferase: BJL86_0459, BJL86_0623, BJL86_0726, BJL86_0734, BJL86_0816, BJL86_1197, BJL86_1974, BJL86_2143, BJL86_2992, BJL86_3093; acetyl-CoA acyltransferase: BJL86_0726, BJL86_0734, BJL86_0315, BJL86_0335, BJL86_0383.

## Fatty acid biosynthesis, initiation (module M00082, complete in this genome)
Step 1: Acetyl-CoA => Malonyl-CoA. ATP + Acetyl-CoA + HCO3- <=> ADP + Orthophosphate + Malonyl-CoA (R00742, EC 6.4.1.2). Catalysed by acetyl-CoA/propionyl-CoA/long-chain acyl-CoA carboxylase, biotin carboxylase, biotin carboxyl carrier protein: BJL86_1006; acetyl-CoA/propionyl-CoA carboxylase carboxyl transferase subunit: BJL86_1283.
Step 2: Malonyl-CoA => Malonyl-[acyl-carrier protein]. Malonyl-CoA + Acyl-carrier protein <=> CoA + Malonyl-[acyl-carrier protein] (R01626, EC 2.3.1.39, 2.3.1.-). Catalysed by [acyl-carrier-protein] S-malonyltransferase: BJL86_1285; fatty acid synthase, bacteria type: BJL86_1142.
Step 3: From the substrate of step 1: Acetyl-CoA => Acetyl-[acyl-carrier protein]. Acetyl-CoA + Acyl-carrier protein <=> CoA + Acetyl-[acyl-carrier protein] (R01624, EC 2.3.1.-). Catalysed by fatty acid synthase, bacteria type: BJL86_1142.
Step 4: Acetyl-[acyl-carrier protein] + Malonyl-[acyl-carrier protein] => Acetoacetyl-[acp]. Reaction R04355 (BJL86_1142), as in step 1 of module M00083.

## Further reactions
(6Z,9Z,12Z,15Z,18Z,21Z)-Tetracosahexaenoyl-CoA => (2E,6Z,9Z,12Z,15Z,18Z,21Z)-Tetracosaheptaenoyl-CoA. (6Z,9Z,12Z,15Z,18Z,21Z)-Tetracosahexaenoyl-CoA + Oxygen <=> (2E,6Z,9Z,12Z,15Z,18Z,21Z)-Tetracosaheptaenoyl-CoA + Hydrogen peroxide (R07934, EC 1.3.3.6). Catalysed by acyl-CoA oxidase: BJL86_0510.
(6Z,9Z,12Z,15Z,18Z)-Tetracosapentaenoyl-CoA => (2E,6Z,9Z,12Z,15Z,18Z)-Tetracosahexaenoyl-CoA. (6Z,9Z,12Z,15Z,18Z)-Tetracosapentaenoyl-CoA + Oxygen <=> (2E,6Z,9Z,12Z,15Z,18Z)-Tetracosahexaenoyl-CoA + Hydrogen peroxide (R07950, EC 1.3.3.6). Catalysed by acyl-CoA oxidase: BJL86_0510.
Hexadecanoic acid => Palmitoyl-CoA. ATP + Hexadecanoic acid + CoA <=> AMP + Palmitoyl-CoA + Diphosphate (R01280, EC 6.2.1.3). Catalysed by long-chain-fatty-acid---CoA ligase: BJL86_1357, BJL86_2440, BJL86_2675, BJL86_2922, BJL86_3096.
Hexadecanoyl-[acp] => 3-Oxostearoyl-[acp]. Hexadecanoyl-[acp] + Malonyl-[acyl-carrier protein] <=> 3-Oxostearoyl-[acp] + Acyl-carrier protein + CO2 (R07762, EC 2.3.1.-). Catalysed by fatty acid synthase, bacteria type: BJL86_1142.
3-Oxostearoyl-[acp] => (3R)-3-Hydroxyoctadecanoyl-[acyl-carrier protein]. 3-Oxostearoyl-[acp] + NADPH + H+ <=> (3R)-3-Hydroxyoctadecanoyl-[acyl-carrier protein] + NADP+ (R07763, EC 1.1.1.100, 2.3.1.-). Catalysed by 3-oxoacyl-[acyl-carrier protein] reductase: BJL86_0721, BJL86_0929, BJL86_1972, BJL86_2993; fatty acid synthase, bacteria type: BJL86_1142.
(3R)-3-Hydroxyoctadecanoyl-[acyl-carrier protein] => (2E)-Octadecenoyl-[acp]. (3R)-3-Hydroxyoctadecanoyl-[acyl-carrier protein] <=> (2E)-Octadecenoyl-[acp] + H2O (R07764, EC 2.3.1.-). Catalysed by fatty acid synthase, bacteria type: BJL86_1142.
(2E)-Octadecenoyl-[acp] => Octadecanoyl-[acyl-carrier protein]. (2E)-Octadecenoyl-[acp] + NADH + H+ <=> Octadecanoyl-[acyl-carrier protein] + NAD+ (R07765, EC 2.3.1.-). Catalysed by fatty acid synthase, bacteria type: BJL86_1142.
Hexadecanoyl-[acp] => Palmitoyl-CoA. Hexadecanoyl-[acp] + CoA <=> Palmitoyl-CoA + Acyl-carrier protein (R10700, EC 2.3.1.-). Catalysed by fatty acid synthase, bacteria type: BJL86_1142.
Links Stearoyl-CoA and Oleoyl-CoA. Stearoyl-CoA + NADPH + H+ + Oxygen <=> Oleoyl-CoA + NADP+ + 2 H2O (R12048, EC 1.14.19.-). Catalysed by NADPH-dependent stearoyl-CoA 9-desaturase: BJL86_0205, BJL86_2447, BJL86_2712; stearoyl-CoA 9-desaturase NADPH oxidoreductase: BJL86_0204, BJL86_2448, BJL86_2711.

## Modules complete in this genome
beta-Oxidation, acyl-CoA synthesis (M00086)
Fatty acid biosynthesis, initiation (M00082)
Fatty acid biosynthesis, elongation (M00083)
beta-Oxidation (M00087)

## Related pathways
Citrate cycle (TCA cycle)
